Roseibacterium-elongatum (paromita98/RECONSTRUCTION-OF-GENOME-SCALE-METABOLIC-MODEL): anandamide biosynthesis I
Organism: Roseicyclus elongatus
5 reactions and 1 gene.

1. sn-Glycero-3-phosphocholine glycerophosphohydrolase, EC 3.1.4.2
   H2O + Glycerophosphocholine → H+ + Choline + Glycerol-3-phosphate  (cytosol)
   Genes: NZ_CP004372_1_293196_295013

2. 1-(sn-glycero-3-phospho)-1D-myo-inositol glycerophosphohydrolase, EC 3.1.4.46
   H2O + sn-glycero-3-Phospho-1-inositol → H+ + Glycerol-3-phosphate + L-Inositol  (cytosol)

3. sn-Glycero-3-phosphoethanolamine glycerophosphohydrolase, EC 3.1.4.2
   H2O + Glycerophosphoethanolamine → H+ + Aminoethanol + Glycerol-3-phosphate  (cytosol)
   Genes: NZ_CP004372_1_293196_295013

4. Glycerophosphodiester phosphodiesterase (Glycerophosphoserine), EC 3.1.4.46
   H2O + Glycerophosphoserine → H+ + L-Serine + Glycerol-3-phosphate  (cytosol)

5. Glycerophosphodiester phosphodiesterase (Glycerophosphoglycerol), EC 3.1.4.46
   H2O + Glycerophosphoglycerol → H+ + Glycerol-3-phosphate + Glycerol  (cytosol)